One subsystem of Path2Models BMID000000141018, a genome-scale metabolic model of Bifidobacterium longum subsp. longum KACC 91563: 1 reaction and 5 genes.
The model assigns no subsystems; reactions are grouped by the KEGG pathway of their KEGG reaction, so a group may be only a fragment of its pathway. Arrows are two-way because the pipeline did not curate directions.

1. Palmitoyl-CoA hydrolase, EC 3.1.2.2, 3.1.2.22
   H2O + palmitoyl-CoA ⇌ H(+) + palmitate + CoA  (intracellular)
   Genes: BLNIAS_00476 or BLNIAS_00581 or BLNIAS_01301 or BLNIAS_01631 or BLNIAS_02297

Genes: BLNIAS_00476, BLNIAS_00581, BLNIAS_01301, BLNIAS_01631, BLNIAS_02297

Subsystem: Fatty acid elongation